Thiamine metabolism in an organism or community that the file does not name
Subsystem of SRR9221901.asm1 (Gibbons-Lab/2021_microbiome_course_data), a genome-scale metabolic model of an organism or community that the file does not name. It holds 3 reactions and 2 genes.
The model file names no subsystems; reactions are grouped by the subsystem or pathway that their identifiers have in BiGG, VMH, KEGG or MetaCyc, so a group may be only a fragment of its pathway.

1. 4 amino 5 hydroxymethyl 2 methylpyrimidine synthetase
   5-amino-1-(5-phospho-D-ribosyl)imidazole + 2 H+ => 4-Amino-5-hydroxymethyl-2-methylpyrimidine + Glycolaldehyde + Phosphate  (cytosol)
   Genes: k141_50_6

2. Thiamin phosphatase, EC 3.1.3.2
   H2O + Thiamin monophosphate => Phosphate + Thiamin  (cytosol)

3. Thiaminase, EC 3.5.99.2
   H2O + Thiamin => 4-Amino-5-hydroxymethyl-2-methylpyrimidine + 4-Methyl-5-(2-hydroxyethyl)-thiazole + H+  (cytosol)
   Genes: k141_70_177